Pathway: Tryptophan metabolism - Chryseobacterium sp. C-71
KEGG pathway ctur00380
Organism: Chryseobacterium sp. C-71 (Prokaryotes > Bacteria > Bacteroidota > Chryseobacterium)
Derived from the reference map by orthology, which does not show that the pathway is active here.
Class: Metabolism > Amino acid metabolism

[Reactions]
  3-Hydroxyanthranilate => Cinnavalininate. 2 3-Hydroxyanthranilate + 4 Oxygen <=> Cinnavalininate + 2 Superoxide + 2 Hydrogen peroxide + 2 H+ (R02670, EC 1.11.1.6). Catalysed by catalase: LNP04_09755, LNP04_17695.
  Indole-3-acetaldehyde => Indole-3-acetate. Indole-3-acetaldehyde + NAD+ + H2O <=> Indole-3-acetate + NADH + H+ (R02678, EC 1.2.1.3). Catalysed by aldehyde dehydrogenase (NAD+): LNP04_03220, LNP04_05540.
  2-Oxoadipate => Glutaryl-CoA. 2-Oxoadipate + CoA + NAD+ <=> Glutaryl-CoA + CO2 + NADH + H+ (R01933, EC 1.2.1.-). Catalysed by dihydrolipoyl dehydrogenase: lpdA (LNP04_03485), lpdA (LNP04_18030); 2-oxoglutarate dehydrogenase E2 component (dihydrolipoamide succinyltransferase): LNP04_03195, odhB (LNP04_03250).
  Glutaryl-CoA => Crotonoyl-CoA. Glutaryl-CoA + Electron-transferring flavoprotein <=> Crotonoyl-CoA + Reduced electron-transferring flavoprotein + CO2 (R02488, EC 1.3.8.6). Catalysed by glutaryl-CoA dehydrogenase: LNP04_01515, LNP04_10030.
  Acetoacetyl-CoA => Acetyl-CoA. 2 Acetyl-CoA <=> CoA + Acetoacetyl-CoA (R00238, EC 2.3.1.9). Catalysed by acetyl-CoA C-acetyltransferase: LNP04_03015.
  5-Hydroxyindoleacetaldehyde => 5-Hydroxyindoleacetate. 5-Hydroxyindoleacetaldehyde + NAD+ + H2O <=> 5-Hydroxyindoleacetate + H+ + NADH (R04903, EC 1.2.1.3). Catalysed by aldehyde dehydrogenase (NAD+): LNP04_03220, LNP04_05540.
